Fatty acid elongation in Syntrophomonas wolfei subsp. wolfei str. Goettingen G311
Subsystem of KBase model GCF_000014725.1, a genome-scale metabolic model of Syntrophomonas wolfei subsp. wolfei str. Goettingen G311. It holds 17 reactions and 12 genes.
The model file names no subsystems; reactions are grouped by the subsystem or pathway that their identifiers have in BiGG, VMH, KEGG or MetaCyc, so a group may be only a fragment of its pathway.

1. (S)-3-Hydroxyhexadecanoyl-CoA:NAD+ oxidoreductase, EC 1.1.1.211, 1.1.1.35
   NAD + (S)-3-Hydroxyhexadecanoyl-CoA <=> NADH + H+ + 3-Oxopalmitoyl-CoA  (cytosol)
   Genes: SWOL_RS10495 and SWOL_RS03995 and SWOL_RS02230 and SWOL_RS05995 and SWOL_RS01570

2. myristoyl-CoA:acetylCoA C-myristoyltransferase, EC 2.3.1.155, 2.3.1.16
   Acetyl-CoA + Myristoyl-CoA <=> CoA + 3-Oxopalmitoyl-CoA  (cytosol)
   Genes: SWOL_RS07700 or (SWOL_RS01575 and SWOL_RS03415 and SWOL_RS03985)

3. Hexanoyl-CoA:acetyl-CoA C-acyltransferase, EC 2.3.1.16
   Acetyl-CoA + Hexanoyl-CoA <=> CoA + 3-Oxooctanoyl-CoA  (cytosol)
   Genes: SWOL_RS07700 or (SWOL_RS01575 and SWOL_RS03415 and SWOL_RS03985)

4. (S)-Hydroxyoctanoyl-CoA:NAD+ oxidoreductase, EC 1.1.1.211, 1.1.1.35
   NAD + (S)-Hydroxyoctanoyl-CoA <=> NADH + H+ + 3-Oxooctanoyl-CoA  (cytosol)
   Genes: SWOL_RS10495 and SWOL_RS03995 and SWOL_RS02230 and SWOL_RS05995 and SWOL_RS01570

5. (S)-Hydroxydecanoyl-CoA hydro-lyase, EC 4.2.1.17, 4.2.1.74
   (S)-Hydroxydecanoyl-CoA <=> H2O + (2E)-Decenoyl-CoA  (cytosol)
   Genes: SWOL_RS11010

6. (S)-3-Hydroxydodecanoyl-CoA hydro-lyase, EC 4.2.1.17, 4.2.1.74
   (S)-3-Hydroxydodecanoyl-CoA <=> H2O + (2E)-Dodecenoyl-CoA  (cytosol)
   Genes: SWOL_RS11010

7. (S)-3-Hydroxytetradecanoyl-CoA:NAD+ oxidoreductase, EC 1.1.1.211, 1.1.1.35
   NAD + (S)-3-Hydroxytetradecanoyl-CoA <=> NADH + H+ + 3-Oxotetradecanoyl-CoA  (cytosol)
   Genes: SWOL_RS10495 and SWOL_RS03995 and SWOL_RS02230 and SWOL_RS05995 and SWOL_RS01570

8. Lauroyl-CoA:acetyl-CoA C-acyltransferase, EC 2.3.1.16
   Acetyl-CoA + Lauroyl-CoA <=> CoA + 3-Oxotetradecanoyl-CoA  (cytosol)
   Genes: SWOL_RS07700 or (SWOL_RS01575 and SWOL_RS03415 and SWOL_RS03985)

9. (S)-3-Hydroxyhexadecanoyl-CoA hydro-lyase, EC 4.2.1.17, 4.2.1.74
   (S)-3-Hydroxyhexadecanoyl-CoA <=> H2O + (2E)-Hexadecenoyl-CoA  (cytosol)
   Genes: SWOL_RS11010

10. (S)-Hydroxydecanoyl-CoA:NAD+ oxidoreductase, EC 1.1.1.211, 1.1.1.35
   NAD + (S)-Hydroxydecanoyl-CoA <=> NADH + H+ + 3-Oxodecanoyl-CoA  (cytosol)
   Genes: SWOL_RS10495 and SWOL_RS03995 and SWOL_RS02230 and SWOL_RS05995 and SWOL_RS01570

11. Octanoyl-CoA:acetyl-CoA C-acyltransferase, EC 2.3.1.16
   Acetyl-CoA + Octanoyl-CoA <=> CoA + 3-Oxodecanoyl-CoA  (cytosol)
   Genes: SWOL_RS07700 or (SWOL_RS01575 and SWOL_RS03415 and SWOL_RS03985)

12. (S)-Hydroxyoctanoyl-CoA hydro-lyase, EC 4.2.1.17, 4.2.1.74
   (S)-Hydroxyoctanoyl-CoA <=> H2O + (2E)-Octenoyl-CoA  (cytosol)
   Genes: SWOL_RS11010

13. Decanoyl-CoA:acetyl-CoA C-acyltransferase, EC 2.3.1.16
   Acetyl-CoA + Decanoyl-CoA <=> CoA + 3-Oxododecanoyl-CoA  (cytosol)
   Genes: SWOL_RS07700 or (SWOL_RS01575 and SWOL_RS03415 and SWOL_RS03985)

14. (S)-3-Hydroxydodecanoyl-CoA:NAD+ oxidoreductase, EC 1.1.1.211, 1.1.1.35
   NAD + (S)-3-Hydroxydodecanoyl-CoA <=> NADH + H+ + 3-Oxododecanoyl-CoA  (cytosol)
   Genes: SWOL_RS10495 and SWOL_RS03995 and SWOL_RS02230 and SWOL_RS05995 and SWOL_RS01570

15. (S)-Hydroxyhexanoyl-CoA:NAD+ oxidoreductase, EC 1.1.1.211, 1.1.1.35
   NAD + (S)-Hydroxyhexanoyl-CoA <=> NADH + H+ + 3-Oxohexanoyl-CoA  (cytosol)
   Genes: SWOL_RS10495 and SWOL_RS03995 and SWOL_RS02230 and SWOL_RS05995 and SWOL_RS01570

16. butanoyl-CoA:acetyl-CoA C-butanoyltransferase, EC 2.3.1.16, 2.3.1.9
   Acetyl-CoA + Butyryl-CoA <=> CoA + 3-Oxohexanoyl-CoA  (cytosol)
   Genes: SWOL_RS07700 or (SWOL_RS01575 and SWOL_RS03415 and SWOL_RS03985) or (SWOL_RS01575 and SWOL_RS09995 and SWOL_RS03985 and SWOL_RS10615 and SWOL_RS03415)

17. (S)-3-Hydroxytetradecanoyl-CoA hydro-lyase, EC 4.2.1.17, 4.2.1.74
   (S)-3-Hydroxytetradecanoyl-CoA <=> H2O + (2E)-Tetradecenoyl-CoA  (cytosol)
   Genes: SWOL_RS11010

Genes: SWOL_RS10495, SWOL_RS03995, SWOL_RS02230, SWOL_RS05995, SWOL_RS01570, SWOL_RS07700, SWOL_RS01575, SWOL_RS03415, SWOL_RS03985, SWOL_RS11010, SWOL_RS09995, SWOL_RS10615